KBase model GCF_000015585.1: Transport, extracellular
Organism: Halorhodospira halophila SL1
3 reactions and 4 genes.
The model file names no subsystems; reactions are grouped by the subsystem or pathway that their identifiers have in BiGG, VMH, KEGG or MetaCyc, so a group may be only a fragment of its pathway.

1. Na+/Proline-L symporter (rxn05221_c0)
   L-Proline [extracellular space] + Na+ [extracellular space] ⇌ L-Proline [cytosol] + Na+ [cytosol]
   Genes: HHAL_RS02820

2. phosphate transport in/out via three Na+ symporter (rxn05313_c0), EC 2.A.58.-.-
   Phosphate [extracellular space] + 3 Na+ [extracellular space] ⇌ Phosphate [cytosol] + 3 Na+ [cytosol]
   Genes: HHAL_RS06675 and HHAL_RS00435 and HHAL_RS02350

3. calcium transport in/out via proton antiporter (rxn05514_c0), EC 2.A.19.-.-
   Ca2+ [extracellular space] + H+ [cytosol] → Ca2+ [cytosol] + H+ [extracellular space]